One subsystem of 380_genome (pavan-kumar-s/community_modelling), a genome-scale metabolic model of an organism or community that the file does not name: 11 reactions and 9 genes.

1. Acetyl-CoA:acetyl-CoA C-acetyltransferase, EC 2.3.1.16, 2.3.1.9
   2 Acetyl-CoA ⇌ CoA + Acetoacetyl-CoA  (cytosol)
   Genes: NODE_1_46827_45652 or NODE_2_312415_313587 or NODE_2_481448_482620

2. (R)-3-Hydroxybutanoyl-CoA:NADP+ oxidoreductase, EC 1.1.1.36
   H+ + NADPH + Acetoacetyl-CoA → NADP + (R)-3-Hydroxybutanoyl-CoA  (cytosol)
   Genes: NODE_6_222883_223620

3. (S)-3-Hydroxybutanoyl-CoA:NADP+ oxidoreductase, EC 1.1.1.157
   2 H+ + NADPH + Acetoacetyl-CoA → NADP + 3-Hydroxybutanoyl-CoA  (cytosol)
   Genes: NODE_6_222883_223620 or NODE_1_44834_44001 or NODE_2_480521_481351

4. 3_Hydroxybutyryl_CoA_reductase, EC 1.1.1.36
   NAD + M_3_Hydroxybutyryl_CoA ⇌ 2 H+ + NADH + Acetoacetyl-CoA  (cytosol)
   Genes: NODE_6_222883_223620

5. butanoyl-CoA:acetyl-CoA C-butanoyltransferase, EC 2.3.1.9, 2.3.1.16
   Acetyl-CoA + Butyryl-CoA ⇌ CoA + 3-Oxohexanoyl-CoA  (cytosol)
   Genes: NODE_1_46830_45661 or NODE_2_481451_482608 or NODE_2_312418_313575

6. (3R)-3-Hydroxyacyl-CoA:NADP+ oxidoreductase, EC 1.1.1.36
   H+ + NADPH + 3-Oxohexanoyl-CoA ⇌ NADP + (R)-Hydroxyhexanoyl-CoA  (cytosol)
   Genes: NODE_6_222883_223620

7. (3R)-3-Hydroxyacyl-CoA:NADP+ oxidoreductase, EC 1.1.1.36
   NADP + (R)-3-Hydroxyacyl-CoA ⇌ H+ + NADPH + 3-Oxoacyl-CoA  (cytosol)
   Genes: NODE_6_222883_223620

8. (3R)-3-Hydroxyacyl-CoA:NADP+ oxidoreductase, EC 1.1.1.36
   H+ + NADPH + 3-Oxodecanoyl-CoA ⇌ NADP + (R)-Hydroxydecanoyl-CoA  (cytosol)
   Genes: NODE_6_222883_223620

9. (R)-Hydroxyacyl-CoA:NADP oxidoreductase, EC 1.1.1.36
   H+ + NADPH + 3-Oxododecanoyl-CoA ⇌ NADP + (R)-3-Hydroxydodecanoyl-CoA  (cytosol)
   Genes: NODE_6_222883_223620

10. (3R)-3-Hydroxyacyl-CoA:NADP+ oxidoreductase, EC 1.1.1.36
   H+ + NADPH + 3-Oxotetradecanoyl-CoA ⇌ NADP + (R)-3-hydroxytetradecanoyl-coa  (cytosol)
   Genes: NODE_6_222883_223620

11. (3R)-3-Hydroxyacyl-CoA:NADP+ oxidoreductase, EC 1.1.1.36
   H+ + NADPH + 3-Oxooctanoyl-CoA ⇌ NADP + (R)-Hydroxyoctanoyl-CoA  (cytosol)
   Genes: NODE_6_222883_223620

Subsystem: polyhydroxybutanoate biosynthesis